model_glucose_p_val_ethanol (bioasp/seed2lp): Cell Envelope Biosynthesis
Organism: Escherichia coli str. K-12 substr. MG1655
134 reactions and 53 genes.
The model file names no subsystems; reactions are grouped by the subsystem or pathway that their identifiers have in BiGG, VMH, KEGG or MetaCyc, so a group may be only a fragment of its pathway.

reaction | equation | compartment | EC | gene rule | PMID
3OAR40: 3-oxoacyl-[acyl-carrier-protein] reductase (n-C4:0) | Acetoacetyl-ACP + H+ + NADPH <-> (3R)-3-Hydroxyacyl-[acyl-carrier protein] + NADP+ | cytosol | 1.1.1.100 | fabG | -
3HAD40: 3-hydroxyacyl-[acyl-carrier-protein] dehydratase (n-C4:0) | (3R)-3-Hydroxyacyl-[acyl-carrier protein] -> But-2-enoyl-[acyl-carrier protein] + H2O | cytosol | 4.2.1.58 | fabA or fabZ | -
EAR40x: Enoyl-[acyl-carrier-protein] reductase (NADH) (n-C4:0) | But-2-enoyl-[acyl-carrier protein] + H+ + NADH -> Butyryl-ACP (n-C4:0ACP) + NAD+ | cytosol | 2.3.1.- | fabI | -
3OAS60: 3-oxoacyl-[acyl-carrier-protein] synthase (n-C6:0) | Butyryl-ACP (n-C4:0ACP) + H+ + Malonyl-[acyl-carrier protein] -> 3-Oxohexanoyl-[acyl-carrier protein] + Acyl carrier protein + CO2 | cytosol | 2.3.1.86 | fabF or fabB | -
3OAR60: 3-oxoacyl-[acyl-carrier-protein] reductase (n-C6:0) | 3-Oxohexanoyl-[acyl-carrier protein] + H+ + NADPH <-> (R)-3-Hydroxyhexanoyl-[acyl-carrier protein] + NADP+ | cytosol | 2.3.1.86, 2.3.1.-, 2.3.1.85, 1.1.1.100 | fabG | -
3HAD60: 3-hydroxyacyl-[acyl-carrier-protein] dehydratase (n-C6:0) | (R)-3-Hydroxyhexanoyl-[acyl-carrier protein] -> H2O + Trans-Hex-2-enoyl-[acyl-carrier protein] | cytosol | 2.3.1.85, 4.2.1.58, 2.3.1.86, 4.2.1.59, 2.3.1.- | fabA or fabZ | -
EAR60x: Enoyl-[acyl-carrier-protein] reductase (NADH) (n-C6:0) | H+ + NADH + Trans-Hex-2-enoyl-[acyl-carrier protein] -> Hexanoyl-ACP (n-C6:0ACP) + NAD+ | cytosol | 2.3.1.- | fabI | -
3OAS80: 3-oxoacyl-[acyl-carrier-protein] synthase (n-C8:0) | H+ + Hexanoyl-ACP (n-C6:0ACP) + Malonyl-[acyl-carrier protein] -> 3-Oxooctanoyl-[acyl-carrier protein] + Acyl carrier protein + CO2 | cytosol | 2.3.1.86 | fabB or fabF | -
3OAR80: 3-oxoacyl-[acyl-carrier-protein] reductase (n-C8:0) | 3-Oxooctanoyl-[acyl-carrier protein] + H+ + NADPH <-> (R)-3-Hydroxyoctanoyl-[acyl-carrier protein] + NADP+ | cytosol | 2.3.1.86, 2.3.1.-, 2.3.1.85, 1.1.1.100 | fabG | -
3HAD80: 3-hydroxyacyl-[acyl-carrier-protein] dehydratase (n-C8:0) | (R)-3-Hydroxyoctanoyl-[acyl-carrier protein] -> H2O + Trans-Oct-2-enoyl-[acyl-carrier protein] | cytosol | 2.3.1.85, 4.2.1.58, 2.3.1.86, 4.2.1.61, 4.2.1.59, 2.3.1.- | fabA or fabZ | -
EAR80x: Enoyl-[acyl-carrier-protein] reductase (NADH) (n-C8:0) | H+ + NADH + Trans-Oct-2-enoyl-[acyl-carrier protein] -> NAD+ + Octanoyl-ACP (n-C8:0ACP) | cytosol | 2.3.1.- | fabI | -
3OAS100: 3-oxoacyl-[acyl-carrier-protein] synthase (n-C10:0) | H+ + Malonyl-[acyl-carrier protein] + Octanoyl-ACP (n-C8:0ACP) -> 3-Oxodecanoyl-[acyl-carrier protein] + Acyl carrier protein + CO2 | cytosol | 2.3.1.86 | fabB or fabF | -
3OAR100: 3-oxoacyl-[acyl-carrier-protein] reductase (n-C10:0) | 3-Oxodecanoyl-[acyl-carrier protein] + H+ + NADPH <-> (R)-3-Hydroxydecanoyl-[acyl-carrier protein] + NADP+ | cytosol | 2.3.1.86, 2.3.1.-, 2.3.1.85, 1.1.1.100 | fabG | -
3HAD100: 3-hydroxyacyl-[acyl-carrier-protein] dehydratase (n-C10:0) | (R)-3-Hydroxydecanoyl-[acyl-carrier protein] -> H2O + Trans-Dec-2-enoyl-[acyl-carrier protein] | cytosol | 2.3.1.85, 4.2.1.58, 4.2.1.60, 2.3.1.86, 4.2.1.61, 4.2.1.59, 2.3.1.- | fabA or fabZ | -
EAR100x: Enoyl-[acyl-carrier-protein] reductase (NADH) (n-C10:0) | H+ + NADH + Trans-Dec-2-enoyl-[acyl-carrier protein] -> Decanoyl-ACP (n-C10:0ACP) + NAD+ | cytosol | 2.3.1.- | fabI | -
3OAS120: 3-oxoacyl-[acyl-carrier-protein] synthase (n-C12:0) | Decanoyl-ACP (n-C10:0ACP) + H+ + Malonyl-[acyl-carrier protein] -> 3-Oxododecanoyl-[acyl-carrier protein] + Acyl carrier protein + CO2 | cytosol | 2.3.1.86 | fabF or fabB | -
3OAR120: 3-oxoacyl-[acyl-carrier-protein] reductase (n-C12:0) | 3-Oxododecanoyl-[acyl-carrier protein] + H+ + NADPH <-> (R)-3-Hydroxydodecanoyl-[acyl-carrier protein] + NADP+ | cytosol | 2.3.1.86, 2.3.1.-, 2.3.1.85, 1.1.1.100 | fabG | -
3HAD120: 3-hydroxyacyl-[acyl-carrier-protein] dehydratase (n-C12:0) | (R)-3-Hydroxydodecanoyl-[acyl-carrier protein] -> H2O + Trans-Dodec-2-enoyl-[acyl-carrier protein] | cytosol | 2.3.1.85, 4.2.1.58, 4.2.1.60, 2.3.1.86, 4.2.1.61, 4.2.1.59, 2.3.1.- | fabZ or fabA | -
EAR120x: Enoyl-[acyl-carrier-protein] reductase (NADH) (n-C12:0) | H+ + NADH + Trans-Dodec-2-enoyl-[acyl-carrier protein] -> Dodecanoyl-ACP (n-C12:0ACP) + NAD+ | cytosol | 2.3.1.- | fabI | -
3OAS140: 3-oxoacyl-[acyl-carrier-protein] synthase (n-C14:0) | Dodecanoyl-ACP (n-C12:0ACP) + H+ + Malonyl-[acyl-carrier protein] -> 3-Oxotetradecanoyl-[acyl-carrier protein] + Acyl carrier protein + CO2 | cytosol | 2.3.1.86 | fabB or fabF | -
3OAR140: 3-oxoacyl-[acyl-carrier-protein] reductase (n-C14:0) | 3-Oxotetradecanoyl-[acyl-carrier protein] + H+ + NADPH <-> (R)-3-Hydroxytetradecanoyl-[acyl-carrier protein] + NADP+ | cytosol | 2.3.1.86, 2.3.1.-, 2.3.1.85, 1.1.1.100 | fabG | -
3HAD140: 3-hydroxyacyl-[acyl-carrier-protein] dehydratase (n-C14:0) | (R)-3-Hydroxytetradecanoyl-[acyl-carrier protein] -> H2O + Trans-Tetradec-2-enoyl-[acyl-carrier protein] | cytosol | 2.3.1.85, 2.3.1.86, 4.2.1.61, 4.2.1.59, 2.3.1.- | fabA or fabZ | -
EAR140x: Enoyl-[acyl-carrier-protein] reductase (NADH) (n-C14:0) | H+ + NADH + Trans-Tetradec-2-enoyl-[acyl-carrier protein] -> Myristoyl-ACP (n-C14:0ACP) + NAD+ | cytosol | 2.3.1.- | fabI | -
3OAS160: 3-oxoacyl-[acyl-carrier-protein] synthase (n-C16:0) | H+ + Malonyl-[acyl-carrier protein] + Myristoyl-ACP (n-C14:0ACP) -> 3-Oxohexadecanoyl-[acyl-carrier protein] + Acyl carrier protein + CO2 | cytosol | 2.3.1.86 | fabB or fabF | -
3OAR160: 3-oxoacyl-[acyl-carrier-protein] reductase (n-C16:0) | 3-Oxohexadecanoyl-[acyl-carrier protein] + H+ + NADPH <-> R-3-hydroxypalmitoyl-[acyl-carrier protein] + NADP+ | cytosol | 2.3.1.86, 2.3.1.-, 2.3.1.85, 1.1.1.100 | fabG | -
3HAD160: 3-hydroxyacyl-[acyl-carrier-protein] dehydratase (n-C16:0) | R-3-hydroxypalmitoyl-[acyl-carrier protein] -> H2O + Trans-Hexadec-2-enoyl-[acyl-carrier protein] | cytosol | 2.3.1.85, 2.3.1.86, 4.2.1.61, 4.2.1.59, 2.3.1.- | fabA or fabZ | -
EAR160x: Enoyl-[acyl-carrier-protein] reductase (NADH) (n-C16:0) | H+ + NADH + Trans-Hexadec-2-enoyl-[acyl-carrier protein] -> NAD+ + Palmitoyl-ACP (n-C16:0ACP) | cytosol | 1.3.1.9 | fabI | -
3OAS180: 3-oxoacyl-[acyl-carrier-protein] synthase (n-C18:0) | H+ + Malonyl-[acyl-carrier protein] + Palmitoyl-ACP (n-C16:0ACP) -> 3-Oxooctadecanoyl-[acyl-carrier protein] + Acyl carrier protein + CO2 | cytosol | 2.3.1.41 | fabF or fabB | -
3OAR180: 3-oxoacyl-[acyl-carrier-protein] reductase (n-C18:0) | 3-Oxooctadecanoyl-[acyl-carrier protein] + H+ + NADPH <-> (R)-3-Hydroxyoctadecanoyl-[acyl-carrier protein] + NADP+ | cytosol | 1.1.1.100 | fabG | -
3HAD180: 3-hydroxyacyl-[acyl-carrier-protein] dehydratase (n-C18:0) | (R)-3-Hydroxyoctadecanoyl-[acyl-carrier protein] -> H2O + Trans-octadec-2-enoyl-[acyl-carrier protein] | cytosol | 4.2.1.61, 4.2.1.-, 2.3.1.- | fabA or fabZ | -
EAR180x: Enoyl-[acyl-carrier-protein] reductase (NADH) (n-C18:0) | H+ + NADH + Trans-octadec-2-enoyl-[acyl-carrier protein] -> NAD+ + Octadecanoyl-ACP (n-C18:0ACP) | cytosol | 1.3.1.9 | fabI | -
EAR180y: Enoyl-[acyl-carrier-protein] reductase (NADPH) (n-C18:0) | H+ + NADPH + Trans-octadec-2-enoyl-[acyl-carrier protein] -> NADP+ + Octadecanoyl-ACP (n-C18:0ACP) | cytosol | 1.3.1.10 | fabI | -
AACPS1: Acyl-[acyl-carrier-protein] synthetase (n-C14:0) | Acyl carrier protein + ATP + Tetradecanoate (n-C14:0) -> AMP + Myristoyl-ACP (n-C14:0ACP) + Diphosphate | cytosol | 6.2.1.20 | aas and acpP | -
FA140ACPHi: Fatty-acyl-ACP hydrolase | H2O + Myristoyl-ACP (n-C14:0ACP) -> Acyl carrier protein + H+ + Tetradecanoate (n-C14:0) | cytosol | 3.1.2.14 | acpH | -
AACPS2: Acyl-[acyl-carrier-protein] synthetase  (n-C14:1) | Acyl carrier protein + ATP + Tetradecenoate (n-C14:1) -> AMP + Diphosphate + Cis-tetradec-7-enoyl-[acyl-carrier protein] (n-C14:1) | cytosol | 6.2.1.20 | aas and acpP | -
3OAS161: 3-oxoacyl-[acyl-carrier-protein] synthase (n-C16:1) | H+ + Malonyl-[acyl-carrier protein] + Cis-tetradec-7-enoyl-[acyl-carrier protein] (n-C14:1) -> 3-oxo-cis-palm-9-eoyl-[acyl-carrier protein] + Acyl carrier protein + CO2 | cytosol | 2.3.1.41 | fabB | -
3OAR161: 3-oxoacyl-[acyl-carrier-protein] reductase (n-C16:1) | 3-oxo-cis-palm-9-eoyl-[acyl-carrier protein] + H+ + NADPH -> (R)-3-hydroxy-cis-palm-9-eoyl-[acyl-carrier protein] + NADP+ | cytosol | 1.1.1.100 | fabG | -
3HAD161: 3-hydroxyacyl-[acyl-carrier-protein] dehydratase (n-C16:1) | (R)-3-hydroxy-cis-palm-9-eoyl-[acyl-carrier protein] -> H2O + Trans-3-cis-9-palmitoleoyl-[acyl-carrier protein] | cytosol | 4.2.1.61 | fabZ or fabA | -
EAR161x: Enoyl-[acyl-carrier-protein] reductase (NADH) (n-C16:1) | H+ + NADH + Trans-3-cis-9-palmitoleoyl-[acyl-carrier protein] -> Cis-hexadec-9-enoyl-[acyl-carrier protein] (n-C16:1) + NAD+ | cytosol | 1.3.1.9 | fabI | -
3OAS181: 3-oxoacyl-[acyl-carrier-protein] synthase (n-C18:1) | H+ + Cis-hexadec-9-enoyl-[acyl-carrier protein] (n-C16:1) + Malonyl-[acyl-carrier protein] -> 3-oxo-cis-vacc-11-enoyl-[acyl-carrier protein] + Acyl carrier protein + CO2 | cytosol | 2.3.1.179 | fabF | -
3OAR181: 3-oxoacyl-[acyl-carrier-protein] reductase (n-C18:1) | 3-oxo-cis-vacc-11-enoyl-[acyl-carrier protein] + H+ + NADPH -> (R)-3-hydroxy-cis-vacc-11-enoyl-[acyl-carrier protein] + NADP+ | cytosol | 1.1.1.100 | fabG | -
3HAD181: 3-hydroxyacyl-[acyl-carrier-protein] dehydratase (n-C18:1) | (R)-3-hydroxy-cis-vacc-11-enoyl-[acyl-carrier protein] -> H2O + Trans-3-cis-11-vacceoyl-[acyl-carrier protein] | cytosol | 4.2.1.61 | fabA or fabZ | -
EAR181x: Enoyl-[acyl-carrier-protein] reductase (NADH) (n-C18:1) | H+ + NADH + Trans-3-cis-11-vacceoyl-[acyl-carrier protein] -> NAD+ + Cis-octadec-11-enoyl-[acyl-carrier protein] (n-C18:1) | cytosol | 1.3.1.9 | fabI | -
EAR181y: Enoyl-[acyl-carrier-protein] reductase (NADPH) (n-C18:1) | H+ + NADPH + Trans-3-cis-11-vacceoyl-[acyl-carrier protein] -> NADP+ + Cis-octadec-11-enoyl-[acyl-carrier protein] (n-C18:1) | cytosol | 1.3.1.10 | fabI | -
AACPS3: Acyl-[acyl-carrier-protein] synthetase  (n-C16:0) | Acyl carrier protein + ATP + Hexadecanoate (n-C16:0) -> AMP + Palmitoyl-ACP (n-C16:0ACP) + Diphosphate | cytosol | 6.2.1.20 | aas and acpP | -
FA160ACPHi: Fatty-acyl-ACP hydrolase | H2O + Palmitoyl-ACP (n-C16:0ACP) -> Acyl carrier protein + H+ + Hexadecanoate (n-C16:0) | cytosol | 3.1.2.14 | acpH | -
AACPS4: Acyl-[acyl-carrier-protein] synthetase  (n-C16:1) | Acyl carrier protein + ATP + Hexadecenoate (n-C16:1) -> AMP + Cis-hexadec-9-enoyl-[acyl-carrier protein] (n-C16:1) + Diphosphate | cytosol | - | aas and acpP | -
FA161ACPHi: Fatty-acyl-ACP hydrolase | H2O + Cis-hexadec-9-enoyl-[acyl-carrier protein] (n-C16:1) -> Acyl carrier protein + H+ + Hexadecenoate (n-C16:1) | cytosol | 3.1.2.14 | acpH | -
AACPS5: Acyl-[acyl-carrier-protein] synthetase  (n-C18:1) | Acyl carrier protein + ATP + Octadecenoate (n-C18:1) -> AMP + Cis-octadec-11-enoyl-[acyl-carrier protein] (n-C18:1) + Diphosphate | cytosol | - | aas and acpP | -
AACPS6: Acyl-[acyl-carrier-protein] synthetase  (n-C18:0) | Acyl carrier protein + ATP + Octadecanoate (n-C18:0) -> AMP + Octadecanoyl-ACP (n-C18:0ACP) + Diphosphate | cytosol | 6.2.1.20 | aas and acpP | -
AACPS7: Acyl-[acyl-carrier-protein] synthetase  (n-C12:0) | Acyl carrier protein + ATP + Dodecanoate (n-C12:0) -> AMP + Dodecanoyl-ACP (n-C12:0ACP) + Diphosphate | cytosol | 6.2.1. | aas and acpP | -
FA120ACPHi: Fatty-acyl-ACP hydrolase | Dodecanoyl-ACP (n-C12:0ACP) + H2O -> Acyl carrier protein + Dodecanoate (n-C12:0) + H+ | cytosol | 3.1.2.21 | acpH | -
AACPS8: Acyl-[acyl-carrier-protein] synthetase  (n-C10:0) | Acyl carrier protein + ATP + Decanoate (n-C10:0) -> AMP + Decanoyl-ACP (n-C10:0ACP) + Diphosphate | cytosol | 6.2.1.20 | aas and acpP | -
FA100ACPHi: Fatty-acyl-ACP hydrolase | Decanoyl-ACP (n-C10:0ACP) + H2O -> Acyl carrier protein + Decanoate (n-C10:0) + H+ | cytosol | 3.1.2.21 | acpH | -
AACPS9: Acyl-[acyl-carrier-protein] synthetase  (n-C8:0) | Acyl carrier protein + ATP + Octanoate (n-C8:0) -> AMP + Octanoyl-ACP (n-C8:0ACP) + Diphosphate | cytosol | 6.2.1. | aas and acpP | -
FA80ACPHi: Fatty-acyl-ACP hydrolase | H2O + Octanoyl-ACP (n-C8:0ACP) -> Acyl carrier protein + H+ + Octanoate (n-C8:0) | cytosol | 3.1.2.21 | acpH | -
EAR161y: Enoyl-[acyl-carrier-protein] reductase (NADPH) (n-C16:1) | H+ + NADPH + Trans-3-cis-9-palmitoleoyl-[acyl-carrier protein] -> Cis-hexadec-9-enoyl-[acyl-carrier protein] (n-C16:1) + NADP+ | cytosol | 1.3.1.10 | fabI | -
FA141ACPHi: Fatty-acyl-ACP hydrolase | H2O + Cis-tetradec-7-enoyl-[acyl-carrier protein] (n-C14:1) -> Acyl carrier protein + H+ + Tetradecenoate (n-C14:1) | cytosol | 3.1.2.14 | acpH | -
EAR160y: Enoyl-[acyl-carrier-protein] reductase (NADPH) (n-C16:0) | H+ + NADPH + Trans-Hexadec-2-enoyl-[acyl-carrier protein] -> NADP+ + Palmitoyl-ACP (n-C16:0ACP) | cytosol | 1.3.1.10 | fabI | -
EAR140y: Enoyl-[acyl-carrier-protein] reductase (NADPH) (n-C14:0) | H+ + NADPH + Trans-Tetradec-2-enoyl-[acyl-carrier protein] -> Myristoyl-ACP (n-C14:0ACP) + NADP+ | cytosol | 2.3.1.86 | fabI | -
EAR120y: Enoyl-[acyl-carrier-protein] reductase (NADPH) (n-C12:0) | H+ + NADPH + Trans-Dodec-2-enoyl-[acyl-carrier protein] -> Dodecanoyl-ACP (n-C12:0ACP) + NADP+ | cytosol | 2.3.1.86 | fabI | -
EAR100y: Enoyl-[acyl-carrier-protein] reductase (NADPH) (n-C10:0) | H+ + NADPH + Trans-Dec-2-enoyl-[acyl-carrier protein] -> Decanoyl-ACP (n-C10:0ACP) + NADP+ | cytosol | 2.3.1.86 | fabI | -
T2DECAI: Trans-2-decenoyl-ACP isomerase | Trans-Dec-2-enoyl-[acyl-carrier protein] <-> Cis-dec-3-enoyl-[acyl-carrier protein] (n-C10:1) | cytosol | - | fabA | -
3OAS121: 3-oxoacyl-[acyl-carrier-protein] synthase (n-C12:1) | Cis-dec-3-enoyl-[acyl-carrier protein] (n-C10:1) + H+ + Malonyl-[acyl-carrier protein] -> 3-oxo-cis-dodec-5-enoyl-[acyl-carrier protein] + Acyl carrier protein + CO2 | cytosol | 2.3.1.41 | fabB | -
3OAR121: 3-oxoacyl-[acyl-carrier-protein] reductase (n-C12:1) | 3-oxo-cis-dodec-5-enoyl-[acyl-carrier protein] + H+ + NADPH -> (R)-3-hydroxy-cis-dodec-5-enoyl-[acyl-carrier protein] + NADP+ | cytosol | 1.1.1.100 | fabG | -
3HAD121: 3-hydroxyacyl-[acyl-carrier-protein] dehydratase (n-C12:1) | (R)-3-hydroxy-cis-dodec-5-enoyl-[acyl-carrier protein] -> H2O + Trans-3-cis-5-dodecenoyl-[acyl-carrier protein] | cytosol | 4.2.1.61 | fabZ or fabA | -
EAR121x: Enoyl-[acyl-carrier-protein] reductase (NADH) (n-C12:1) | H+ + NADH + Trans-3-cis-5-dodecenoyl-[acyl-carrier protein] -> Cis-dodec-5-enoyl-[acyl-carrier protein] (n-C12:1) + NAD+ | cytosol | 1.3.1.9 | fabI | -
3OAS141: 3-oxoacyl-[acyl-carrier-protein] synthase (n-C14:1) | Cis-dodec-5-enoyl-[acyl-carrier protein] (n-C12:1) + H+ + Malonyl-[acyl-carrier protein] -> 3-oxo-cis-myristol-7-eoyl-[acyl-carrier protein] + Acyl carrier protein + CO2 | cytosol | 2.3.1.41 | fabB | -
3OAR141: 3-oxoacyl-[acyl-carrier-protein] reductase (n-C14:1) | 3-oxo-cis-myristol-7-eoyl-[acyl-carrier protein] + H+ + NADPH -> (R)-3-hydroxy-cis-myristol-7-eoyl-[acyl-carrier protein] + NADP+ | cytosol | 1.1.1.100 | fabG | -
3HAD141: 3-hydroxyacyl-[acyl-carrier-protein] dehydratase (n-C14:1) | (R)-3-hydroxy-cis-myristol-7-eoyl-[acyl-carrier protein] -> H2O + Trans-3-cis-7-myristoleoyl-[acyl-carrier protein] | cytosol | 4.2.1.61 | fabA or fabZ | -
EAR141x: Enoyl-[acyl-carrier-protein] reductase (NADH) (n-C14:1) | H+ + NADH + Trans-3-cis-7-myristoleoyl-[acyl-carrier protein] -> NAD+ + Cis-tetradec-7-enoyl-[acyl-carrier protein] (n-C14:1) | cytosol | 1.3.1.9 | fabI | -
EAR141y: Enoyl-[acyl-carrier-protein] reductase (NADPH) (n-C14:1) | H+ + NADPH + Trans-3-cis-7-myristoleoyl-[acyl-carrier protein] -> NADP+ + Cis-tetradec-7-enoyl-[acyl-carrier protein] (n-C14:1) | cytosol | 1.3.1.10 | fabI | -
EAR121y: Enoyl-[acyl-carrier-protein] reductase (NADPH) (n-C12:1) | H+ + NADPH + Trans-3-cis-5-dodecenoyl-[acyl-carrier protein] -> Cis-dodec-5-enoyl-[acyl-carrier protein] (n-C12:1) + NADP+ | cytosol | 1.3.1.10 | fabI | -
EAR80y: Enoyl-[acyl-carrier-protein] reductase (NADPH) (n-C8:0) | H+ + NADPH + Trans-Oct-2-enoyl-[acyl-carrier protein] -> NADP+ + Octanoyl-ACP (n-C8:0ACP) | cytosol | 2.3.1.86 | fabI | -
EAR60y: Enoyl-[acyl-carrier-protein] reductase (NADPH) (n-C6:0) | H+ + NADPH + Trans-Hex-2-enoyl-[acyl-carrier protein] -> Hexanoyl-ACP (n-C6:0ACP) + NADP+ | cytosol | 2.3.1.86 | fabI | -
EAR40y: Enoyl-[acyl-carrier-protein] reductase (NADPH) (n-C4:0) | But-2-enoyl-[acyl-carrier protein] + H+ + NADPH -> Butyryl-ACP (n-C4:0ACP) + NADP+ | cytosol | 2.3.1.86 | fabI | -
ALAALAr: D-alanine-D-alanine ligase (reversible) | 2 D-Alanine + ATP <-> ADP + D-Alanyl-D-alanine + H+ + Phosphate | cytosol | 6.3.2.4 | ddlA or ddlB | -
UGMDDS: UDP-N-acetylmuramoyl-L-alanyl-D-glutamyl-meso-2,6-diaminopimeloyl-D-alanyl-D-alanine synthetase | D-Alanyl-D-alanine + ATP + UDP-N-acetylmuramoyl-L-alanyl-D-gamma-glutamyl-meso-2,6-diaminopimelate -> ADP + H+ + Phosphate + UDP-N-acetylmuramoyl-L-alanyl-D-glutamyl-meso-2,6-diaminopimeloyl-D-alanyl-D-alanine | cytosol | 6.3.2.10 | murF | -
PAPPT3: Phospho-N-acetylmuramoyl-pentapeptide-transferase (meso-2,6-diaminopimelate) | Undecaprenyl phosphate + UDP-N-acetylmuramoyl-L-alanyl-D-glutamyl-meso-2,6-diaminopimeloyl-D-alanyl-D-alanine -> Undecaprenyl-diphospho-N-acetylmuramoyl-L-alanyl-D-glutamyl-meso-2,6-diaminopimeloyl-D-alanyl-D-alanine + UMP | cytosol | 2.7.8.13 | mraY | -
UAGPT3: UDP-N-acetylglucosamine-N-acetylmuramyl-(pentapeptide)pyrophosphoryl-undecaprenol N-acetylglucosamine transferase | UDP-N-acetyl-D-glucosamine + Undecaprenyl-diphospho-N-acetylmuramoyl-L-alanyl-D-glutamyl-meso-2,6-diaminopimeloyl-D-alanyl-D-alanine -> H+ + Undecaprenyl-diphospho-N-acetylmuramoyl-(N-acetylglucosamine)-L-ala-D-glu-meso-2,6-diaminopimeloyl-D-ala-D-ala + UDP | cytosol | 2.4.1.227 | murG | -
ETHAAL: Ethanolamine ammonia-lyase | Ethanolamine -> Acetaldehyde + Ammonium | cytosol | 4.3.1.7 | eutC and eutB | -
G1PACT: Glucosamine-1-phosphate N-acetyltransferase | Acetyl-CoA + D-Glucosamine 1-phosphate -> N-Acetyl-D-glucosamine 1-phosphate + CoA + H+ | cytosol | 2.3.1.4, 2.3.1.157 | glmU | -
UAGDP: UDP-N-acetylglucosamine diphosphorylase | N-Acetyl-D-glucosamine 1-phosphate + H+ + UTP -> Diphosphate + UDP-N-acetyl-D-glucosamine | cytosol | 2.7.7.23 | glmU | -
ACGAMT: UDP-N-acetylglucosamine:undecaprenylphosphate N-acetylglucosamine -1-phosphate transferase | UDP-N-acetyl-D-glucosamine + Undecaprenyl phosphate -> UMP + Undecaprenyl diphospho N-acetyl-glucosamine | cytosol | - | wecA | -
ACMAMUT: UDP-N-acetyl-D-mannosaminuronic acid transferase | UDP-N-acetyl-D-mannosaminouronate + Undecaprenyl diphospho N-acetyl-glucosamine -> H+ + UDP + Undecaprenyl-diphospho-N-acetylglucosamine-N-acetylmannosaminuronate | cytosol | 2.4.1.180 | rffM | -
AADDGT: DTDP-N-4-acetamido-4,6-dideoxy-D-galactose transferase | DTDP-4-acetamido-4,6-dideoxy-D-galactose + Undecaprenyl-diphospho-N-acetylglucosamine-N-acetylmannosaminuronate -> DTDP + H+ + Undecaprenyl-diphospho N-acetylglucosamine-N-acetylmannosaminuronate-N-acetamido-4,6-dideoxy-D-galactose | cytosol | 2.4.1.325 | wecF | -
UAG2E: UDP-N-acetylglucosamine 2-epimerase | UDP-N-acetyl-D-glucosamine <-> UDP-N-acetyl-D-mannosamine | cytosol | 5.1.3.14 | wecB | -
UACMAMO: UDP-N-acetyl-D-mannosamine oxidoreductase | H2O + 2 NAD+ + UDP-N-acetyl-D-mannosamine -> 3 H+ + 2 NADH + UDP-N-acetyl-D-mannosaminouronate | cytosol | 1.1.1.336 | wecC | -
UAGCVT: UDP-N-acetylglucosamine 1-carboxyvinyltransferase | Phosphoenolpyruvate + UDP-N-acetyl-D-glucosamine -> Phosphate + UDP-N-acetyl-3-O-(1-carboxyvinyl)-D-glucosamine | cytosol | 2.5.1.7 | murA | -
UAPGR: UDP-N-acetylenolpyruvoylglucosamine reductase | H+ + NADPH + UDP-N-acetyl-3-O-(1-carboxyvinyl)-D-glucosamine -> NADP+ + UDP-N-acetylmuramate | cytosol | 1.3.1.98 | murB | -
UAMAS: UDP-N-acetylmuramoyl-L-alanine synthetase | L-Alanine + ATP + UDP-N-acetylmuramate -> ADP + H+ + Phosphate + UDP-N-acetylmuramoyl-L-alanine | cytosol | 6.3.2.8 | murC | -
UAMAGS: UDP-N-acetylmuramoyl-L-alanyl-D-glutamate synthetase | ATP + D-Glutamate + UDP-N-acetylmuramoyl-L-alanine -> ADP + H+ + Phosphate + UDP-N-acetylmuramoyl-L-alanyl-D-glutamate | cytosol | 6.3.2.9 | murD | -
UAAGDS: UDP-N-acetylmuramoyl-L-alanyl-D-glutamyl-meso-2,6-diaminopimelate synthetase | Meso-2,6-Diaminoheptanedioate + ATP + UDP-N-acetylmuramoyl-L-alanyl-D-glutamate -> ADP + H+ + Phosphate + UDP-N-acetylmuramoyl-L-alanyl-D-gamma-glutamyl-meso-2,6-diaminopimelate | cytosol | 6.3.2.13 | murE | -
FACOAL100t2pp: Fatty-acid-CoA ligase (decanoate transport via vectoral Co-A coupling) | ATP [cytosol] + CoA [cytosol] + Decanoate (n-C10:0) [periplasm] + H+ [periplasm] -> AMP [cytosol] + Decanoyl-CoA (n-C10:0CoA) [cytosol] + H+ [cytosol] + Diphosphate [cytosol] | several | - | fadD or fadK | -
FACOAE100: Fatty-acid-CoA thioesterase (decanoate) | Decanoyl-CoA (n-C10:0CoA) + H2O -> CoA + Decanoate (n-C10:0) + H+ | cytosol | 3.1.2.2 | tesB | -
FACOAL120t2pp: Fatty-acid-CoA ligase (dodecanoate transport via vectoral Co-A coupling) | ATP [cytosol] + CoA [cytosol] + Dodecanoate (n-C12:0) [periplasm] + H+ [periplasm] -> AMP [cytosol] + Dodecanoyl-CoA (n-C12:0CoA) [cytosol] + H+ [cytosol] + Diphosphate [cytosol] | several | - | fadK or fadD | -
FACOAE120: Fatty-acid-CoA thioesterase (dodecanoate) | Dodecanoyl-CoA (n-C12:0CoA) + H2O -> CoA + Dodecanoate (n-C12:0) + H+ | cytosol | 3.1.2.2 | tesB | -
FACOAL140t2pp: Fatty-acid-CoA ligase (tetradecanoate transport via vectoral Co-A coupling) | ATP [cytosol] + CoA [cytosol] + H+ [periplasm] + Tetradecanoate (n-C14:0) [periplasm] -> AMP [cytosol] + H+ [cytosol] + Diphosphate [cytosol] + Tetradecanoyl-CoA (n-C14:0CoA) [cytosol] | several | - | fadK or fadD | -
FACOAE140: Fatty-acid-CoA thioesterase (tetradecanoate) | H2O + Tetradecanoyl-CoA (n-C14:0CoA) -> CoA + H+ + Tetradecanoate (n-C14:0) | cytosol | 3.1.2.2 | tesB | -
G1PTT: Glucose-1-phosphate thymidylyltransferase | DTTP + D-Glucose 1-phosphate + H+ -> DTDPglucose + Diphosphate | cytosol | 2.7.7.24 | rfbA or rffH | -
TDPGDH: DTDPglucose 4,6-dehydratase | DTDPglucose -> DTDP-4-dehydro-6-deoxy-D-glucose + H2O | cytosol | 4.2.1.46 | rffG or rfbB | -
TDPAGTA: DTDP-4-amino-4,6-dideoxy-D-glucose transaminase | DTDP-4-dehydro-6-deoxy-D-glucose + L-Glutamate -> 2-Oxoglutarate + DTDP-4-amino-4,6-dideoxy-D-galactose | cytosol | 2.6.1.59 | wecE | -
TDPADGAT: DTDP-4-amino-4,6-dideoxy-D-glucose acetyltransferase | Acetyl-CoA + DTDP-4-amino-4,6-dideoxy-D-galactose -> CoA + DTDP-4-acetamido-4,6-dideoxy-D-galactose + H+ | cytosol | 2.3.1.210 | rffC | -
TDPDRE: DTDP-4-dehydrorhamnose 3,5-epimerase | DTDP-4-dehydro-6-deoxy-D-glucose -> DTDP-4-dehydro-6-deoxy-L-mannose | cytosol | 5.1.3.13 | rfbC | -
TDPDRR: DTDP-4-dehydrorhamnose reductase | DTDP-4-dehydro-6-deoxy-L-mannose + H+ + NADPH -> DTDP-L-rhamnose + NADP+ | cytosol | 1.1.1.133 | rfbD | -
FACOAL141t2pp: Fatty-acid-CoA ligase (tetradecenoate transport via vectoral Co-A coupling) | ATP [cytosol] + CoA [cytosol] + H+ [periplasm] + Tetradecenoate (n-C14:1) [periplasm] -> AMP [cytosol] + H+ [cytosol] + Diphosphate [cytosol] + Tetradecenoyl-CoA (n-C14:1CoA) [cytosol] | several | - | fadK or fadD | -
FACOAE141: Fatty-acid-CoA thioesterase (tetradecenoate) | H2O + Tetradecenoyl-CoA (n-C14:1CoA) -> CoA + H+ + Tetradecenoate (n-C14:1) | cytosol | - | tesB | -
FACOAL160t2pp: Fatty-acid-CoA ligase (hexadecanoate transport via vectoral Co-A coupling) | ATP [cytosol] + CoA [cytosol] + H+ [periplasm] + Hexadecanoate (n-C16:0) [periplasm] -> AMP [cytosol] + H+ [cytosol] + Palmitoyl-CoA (n-C16:0CoA) [cytosol] + Diphosphate [cytosol] | several | - | fadK or fadD | -
FACOAE160: Fatty-acid-CoA thioesterase (hexadecanoate) | H2O + Palmitoyl-CoA (n-C16:0CoA) -> CoA + H+ + Hexadecanoate (n-C16:0) | cytosol | 3.1.2.22, 3.1.2.2 | tesB | -
FACOAL161t2pp: Fatty-acid-CoA ligase (hexadecenoate transport via vectoral Co-A coupling) | ATP [cytosol] + CoA [cytosol] + H+ [periplasm] + Hexadecenoate (n-C16:1) [periplasm] -> AMP [cytosol] + H+ [cytosol] + Hexadecenoyl-CoA (n-C16:1CoA) [cytosol] + Diphosphate [cytosol] | several | - | fadD or fadK | -
FACOAE161: Fatty-acid-CoA thioesterase (hexadecenoate) | H2O + Hexadecenoyl-CoA (n-C16:1CoA) -> CoA + H+ + Hexadecenoate (n-C16:1) | cytosol | - | tesB | -
FACOAL180t2pp: Fatty-acid-CoA ligase (octadecanoate transport via vectoral Co-A coupling) | ATP [cytosol] + CoA [cytosol] + H+ [periplasm] + Octadecanoate (n-C18:0) [periplasm] -> AMP [cytosol] + H+ [cytosol] + Diphosphate [cytosol] + Stearoyl-CoA (n-C18:0CoA) [cytosol] | several | - | fadK or fadD | -
FACOAE180: Fatty-acid-CoA thioesterase (octadecanoate) | H2O + Stearoyl-CoA (n-C18:0CoA) -> CoA + H+ + Octadecanoate (n-C18:0) | cytosol | 3.1.2.2 | tesB | -
FACOAL181t2pp: Fatty-acid-CoA ligase (octadecenoate transport via vectoral Co-A coupling) | ATP [cytosol] + CoA [cytosol] + H+ [periplasm] + Octadecenoate (n-C18:1) [periplasm] -> AMP [cytosol] + H+ [cytosol] + Octadecenoyl-CoA (n-C18:1CoA) [cytosol] + Diphosphate [cytosol] | several | - | fadD or fadK | -
FACOAE181: Fatty-acid-CoA thioesterase (octadecenoate) | H2O + Octadecenoyl-CoA (n-C18:1CoA) -> CoA + H+ + Octadecenoate (n-C18:1) | cytosol | - | tesB | -
FACOAL60t2pp: Fatty-acid-CoA ligase (hexanoate transport via vectoral Co-A coupling) | ATP [cytosol] + CoA [cytosol] + H+ [periplasm] + Hexanoate (n-C6:0) [periplasm] -> AMP [cytosol] + H+ [cytosol] + Hexanoyl-CoA (n-C6:0CoA) [cytosol] + Diphosphate [cytosol] | several | - | fadD or fadK | -
FACOAE60: Fatty-acid-CoA thioesterase (hexanoate) | H2O + Hexanoyl-CoA (n-C6:0CoA) -> CoA + H+ + Hexanoate (n-C6:0) | cytosol | - | tesB | -
FACOAL80t2pp: Fatty-acid-CoA ligase (octanoate transport via vectoral Co-A coupling) | ATP [cytosol] + CoA [cytosol] + H+ [periplasm] + Octanoate (n-C8:0) [periplasm] -> AMP [cytosol] + H+ [cytosol] + Octanoyl-CoA (n-C8:0CoA) [cytosol] + Diphosphate [cytosol] | several | - | fadD or fadK | -
FACOAE80: Fatty-acid-CoA thioesterase (octanoate) | H2O + Octanoyl-CoA (n-C8:0CoA) -> CoA + H+ + Octanoate (n-C8:0) | cytosol | - | tesB | -
GALUi: UTP-glucose-1-phosphate uridylyltransferase (irreversible) | D-Glucose 1-phosphate + H+ + UTP -> Diphosphate + UDPglucose | cytosol | 2.7.7.9, 2.7.7.64 | galU | -
UDPGD: UDPglucose 6-dehydrogenase | H2O + 2 NAD+ + UDPglucose -> 3 H+ + 2 NADH + UDP-D-glucuronate | cytosol | 1.1.1.22 | ugd | -
GLUR: Glutamate racemase | D-Glutamate <-> L-Glutamate | cytosol | 5.1.1.3 | murI | -
GF6PTA: Glutamine-fructose-6-phosphate transaminase | D-Fructose 6-phosphate + L-Glutamine -> D-Glucosamine 6-phosphate + L-Glutamate | cytosol | 2.6.1.16 | glmS | -
PGAMT: Phosphoglucosamine mutase | D-Glucosamine 1-phosphate <-> D-Glucosamine 6-phosphate | cytosol | 5.4.2.10 | glmM | -
MI1PP: Myo-inositol 1-phosphatase | H2O + 1D-myo-Inositol 1-phosphate -> Myo-Inositol + Phosphate | cytosol | 3.1.3.25 | suhB | -
UDCPDP: Undecaprenyl-diphosphatase | H2O + Undecaprenyl diphosphate -> H+ + Phosphate + Undecaprenyl phosphate | cytosol | - | ybjG or pgpB or bacA | -
UDCPDPpp: Undecaprenyl-diphosphatase (periplasm) | H2O + Undecaprenyl diphosphate -> H+ + Phosphate + Undecaprenyl phosphate | periplasm | - | pgpB or bacA or ybjG | -
UDPGALM: UDPgalactopyranose mutase | UDPgalactose -> UDP-D-galacto-1,4-furanose | cytosol | 5.4.99.9 | glf | -
GDMANE: GDP-4-dehydro-6-deoxy-D-mannose epimerase | GDP-4-dehydro-6-deoxy-D-mannose -> GDP-4-oxo-L-fucose | cytosol | 5 | fcl | -
GOFUCR: GDP-4-oxo-L-fucose reductase | GDP-4-oxo-L-fucose + H+ + NADPH -> GDP-L-fucose + NADP+ | cytosol | 1.1.1.271 | fcl | -
GDPMNH: GDP-mannose mannosyl hydrolase | GDP-D-mannose + H2O -> GDP + H+ + D-Mannose | cytosol | - | gmm | -
GDPMNP: GDP-mannose phyrophosphatase | GDP-D-mannose + H2O -> GMP + 2 H+ + D-Mannose 1-phosphate | cytosol | 3.6.1.-, 3.6.1.21 | nudK | -
MAN1PT2: Mannose-1-phosphate guanylyltransferase (GDP) | GDP + H+ + D-Mannose 1-phosphate -> GDP-D-mannose + Phosphate | cytosol | 2.7.7.22 | cpsB | -
GMAND: GDP-D-mannose dehydratase | GDP-D-mannose -> GDP-4-dehydro-6-deoxy-D-mannose + H2O | cytosol | 4.2.1.47 | gmd | -

Genes: fabA, fabZ, aas, acpP, wecF, fabG, fabB, fabF, wecA, rffM, ddlA, ddlB, fabI, eutC, eutB, acpH, tesB, glmU, fadD, fadK, rfbA, rffH, galU, murI, fcl, gmm, nudK, glmS, gmd, cpsB, suhB, mraY, glmM, rffC, wecE, rfbC, rfbD, rffG, rfbB, murE, wecC, wecB, murA, murG, murD, murC, murB, ybjG, pgpB, bacA, glf, ugd, murF